EMBL GEMs Kytococcus sedentarius DSM 20547: Murein Recycling
Organism: Kytococcus sedentarius DSM 20547
4 reactions and 3 genes.
The model file names no subsystems; reactions are grouped by the subsystem or pathway that their identifiers have in BiGG, VMH, KEGG or MetaCyc, so a group may be only a fragment of its pathway.

- H2O + Two disacharide linked murein units, pentapeptide corsslinked tripeptide (A2pm->A2pm) (middle of chain) => Two linked disacharide pentapeptide and tripeptide murein units (uncrosslinked, middle of chain) in the periplasm. Murein L,D-endopeptidase (murein5px3p) (periplasm), encoded by WP_012802140.1 or WP_015779844.1.
- Two linked disacharide tetrapeptide and tripeptide murein units (uncrosslinked, middle of chain) => N-Acetyl-D-glucosamine(anhydrous)N-Acetylmuramyl-tripeptide + N-Acetyl-D-glucosamine(anhydrous)N-Acetylmuramyl-tetrapeptide in the periplasm. Murein lytic transglycosylase (murein4p3p) (periplasm), no gene assigned.
- N-Acetyl-D-glucosamine(anhydrous)N-Acetylmuramyl-tripeptide + H2O => L-alanine-D-glutamate-meso-2,6-diaminoheptanedioate + N-Acetyl-D-glucosamine(anhydrous)N-Acetylmuramic acid in the periplasm. N-Acetyl-D-glucosamine(anhydrous)N-Acetylmuramyl-tripeptide amidase (periplasm), encoded by WP_081439812.1.
- N-Acetyl-D-glucosamine(anhydrous)N-Acetylmuramyl-tetrapeptide + H2O => L-alanine-D-glutamate-meso-2,6-diaminoheptanedioate-D-alanine + N-Acetyl-D-glucosamine(anhydrous)N-Acetylmuramic acid in the periplasm. N-Acetyl-D-glucosamine(anhydrous)N-Acetylmuramyl-tetrapeptide amidase (periplasm), encoded by WP_081439812.1.

Genes: WP_081439812.1, WP_012802140.1, WP_015779844.1